Pantothenate and coa biosynthesis in Saccharomyces cerevisiae S288C
Subsystem of tarmod (hongzhonglu/AlphaGEM), a genome-scale metabolic model of Saccharomyces cerevisiae S288C. It holds 10 reactions and 9 genes.

reaction | equation | compartment | EC | gene rule | PMID
r_0019: 2-dehydropantoate 2-reductase | 2-dehydropantoate + H+ + NADPH -> (R)-pantoate + NADP(+) | cytosol | 1.1.1.169 | A0A1D8PP61 | -
r_0843: pantothenate synthase | (R)-pantoate + ATP + beta-alanine -> (R)-pantothenate + AMP + diphosphate + H+ | cytosol | 6.3.2.1 | A0A1D8PS97 | -
r_0842: pantothenate kinase | (R)-pantothenate + ATP -> (R)-4'-phosphopantothenic acid + ADP + H+ | cytosol | 2.7.1.33 | Q59QT2 or A0A1D8PQ17 | -
r_0905: phosphopantothenate-cysteine ligase | (R)-4'-phosphopantothenic acid + CTP + L-cysteine -> CMP + diphosphate + H+ + N-[(R)-4-phosphonopantothenoyl]-L-cysteine | cytosol | 6.3.2.5 | A0A1D8PKB0 | -
r_0063: 3-methyl-2-oxobutanoate hydroxymethyltransferase | 3-methyl-2-oxobutanoate + 5,10-methylenetetrahydrofolate + H2O -> 2-dehydropantoate + THF | mitochondrion | 2.1.2.11 | Q5ABB3 | -
r_0119: acyl carrier protein synthase | CoA + H2O -> adenosine 3',5'-bismonophosphate + 2 H+ + pantetheine 4'-phosphate | mitochondrion | 2.7.8.7 | Q5APF3 | -
r_1997: panthetheine-phosphate adenylyltransferase | ATP + H+ + pantetheine 4'-phosphate -> 3'-dephospho-CoA + diphosphate | mitochondrion | - | - | -
r_0334: dephospho-CoA kinase | 3'-dephospho-CoA + ATP -> ADP + CoA + H+ | mitochondrion | 2.7.1.24 | Q5AK15 | -
r_0841: pantetheine-phosphate adenylyltransferase | ATP + H+ + pantetheine 4'-phosphate -> 3'-dephospho-CoA + diphosphate | cytosol | 2.7.7.3 | A0A1D8PII4 | 19266201
r_1736: dephospho-CoA kinase | 3'-dephospho-CoA + ATP -> ADP + CoA + H+ | cytosol | - | Q5AK15 | -